One subsystem of 174.80 (emmamglass/PATHGENN), a genome-scale metabolic model of Leptospira borgpetersenii: 3 reactions and 3 genes.
The model file names no subsystems; reactions are grouped by the subsystem or pathway that their identifiers have in BiGG, VMH, KEGG or MetaCyc, so a group may be only a fragment of its pathway.
Identifiers like pvd:CFBP1590__4426 are KEGG genes, often of other species, which seem to stand in for this genome's matching genes.

1. rxn04480
   dTDP 1-ester with (6R)-5,6-dihydro-4-hydroxy-6-methyl-5-oxo-2H-pyran + Pyridoxamine phosphate <-> dTDP-3-amino-2,3,6-trideoxy-D-threo-hexopyranos-4-ulose + Pyridoxal phosphate  (cytosol)
   Genes: pvd:CFBP1590__4426

2. rxn04476
   dTDP-3-amino-2,3,6-trideoxy-D-threo-hexopyranos-4-ulose + S-Adenosyl-L-methionine -> dTDP-3-amino-2,3,6-trideoxy-C-methyl-D-erythro-hexopyranos-4-ulose + S-Adenosyl-homocysteine + H+  (cytosol)
   Genes: nal:B005_1439

3. rxn04482
   (S)-4-Hydroxymandelate + FMN <-> 4-Hydroxybenzoylformate + FMNH2  (cytosol)
   Genes: taci:TDSAC_1603

Genes: pvd:CFBP1590__4426, taci:TDSAC_1603, nal:B005_1439

Subsystem: Biosynthesis of vancomycin group antibiotics